# Benzoate degradation - Listeria monocytogenes CLIP 80459 (serotype 4b)
KEGG pathway lmc00362
Organism: Listeria monocytogenes CLIP 80459 (serotype 4b) (Prokaryotes > Bacteria > Bacilli > Listeria)
Projected from a reference pathway through KEGG orthologs, so not all of it need apply to this organism.
Class: Metabolism > Xenobiotics biodegradation and metabolism

[Reactions]
- Catechol => 2-Hydroxymuconate semialdehyde. Catechol + Oxygen <=> 2-Hydroxymuconate semialdehyde (R00816, EC 1.13.11.2). Catalysed by catechol 2,3-dioxygenase: Lm4b_00667.
- 2-Hydroxymuconate <=> gamma-Oxalocrotonate (R03966, EC 5.3.2.6). Catalysed by 4-oxalocrotonate tautomerase: Lm4b_02532.
- Acetoacetyl-CoA => Acetyl-CoA. 2 Acetyl-CoA <=> CoA + Acetoacetyl-CoA (R00238, EC 2.3.1.9). Catalysed by acetyl-CoA C-acetyltransferase: Lm4b_01423.
- 3-Sulfocatechol => 2-Hydroxymuconate. 3-Sulfocatechol + Oxygen + H2O <=> 2-Hydroxymuconate + Sulfite (R07795, EC 1.13.11.2). Catalysed by catechol 2,3-dioxygenase: Lm4b_00667.
